A KEGG organism pathway
Organism: Buchnera aphidicola APS (Acyrthosiphon pisum) (Prokaryotes > Bacteria > Enterobacteria > Buchnera)
Derived from the reference map by orthology, which does not show that the pathway is active here.

## Reaction sequence 1 (genes listed for only part of it)
1. D-Ribulose 5-phosphate + Formaldehyde => D-arabino-Hex-3-ulose 6-phosphate. Reaction R05338. No gene is listed for this step.
2. D-arabino-Hex-3-ulose 6-phosphate => D-Fructose 6-phosphate. Reaction R05339. No gene is listed for this step.
3. D-Fructose 6-phosphate => D-Fructose 1,6-bisphosphate. ATP + D-Fructose 6-phosphate <=> ADP + D-Fructose 1,6-bisphosphate (R00756, EC 2.7.1.11). Catalysed by 6-phosphofructokinase 1: pfkA (BU305).
4. D-Fructose 1,6-bisphosphate <=> D-Glyceraldehyde 3-phosphate. D-Fructose 1,6-bisphosphate <=> Glycerone phosphate + D-Glyceraldehyde 3-phosphate (R01068, EC 4.1.2.13). Catalysed by fructose-bisphosphate aldolase, class II: fba (BU451).

## Further reactions
  Glycine => L-Serine. 5,10-Methylenetetrahydrofolate + Glycine + H2O <=> Tetrahydrofolate + L-Serine (R00945, EC 2.1.2.1). Catalysed by glycine hydroxymethyltransferase: glyA (BU289).
  2-Phospho-D-glycerate <=> Phosphoenolpyruvate. 2-Phospho-D-glycerate <=> Phosphoenolpyruvate + H2O (R00658, EC 4.2.1.11). Catalysed by enolase 1/2/3: eno (BU417).
  Acetate <=> Acetyl phosphate. ATP + Acetate <=> ADP + Acetyl phosphate (R00315, EC 2.7.2.1). Catalysed by acetate kinase: ackA (BU175).
  Acetyl phosphate <=> Acetyl-CoA. Acetyl-CoA + Orthophosphate <=> CoA + Acetyl phosphate (R00230, EC 2.3.1.8). Catalysed by phosphate acetyltransferase: pta (BU176).
  3-Phosphonooxypyruvate => O-Phospho-L-serine. O-Phospho-L-serine + 2-Oxoglutarate <=> 3-Phosphonooxypyruvate + L-Glutamate (R04173, EC 2.6.1.52). Catalysed by phosphoserine aminotransferase: serC (BU312).
  L-Serine => 5,10-Methylenetetrahydromethanopterin. L-Serine + 5,6,7,8-Tetrahydromethanopterin <=> 5,10-Methylenetetrahydromethanopterin + Glycine + H2O (R09099, EC 2.1.2.1). Catalysed by glycine hydroxymethyltransferase: glyA.
  2-Phospho-D-glycerate <=> 3-Phospho-D-glycerate (R01518, EC 5.4.2.11). Catalysed by 2,3-bisphosphoglycerate-dependent phosphoglycerate mutase: gpmA (BU304).

The pathway described above: Methane metabolism - Buchnera aphidicola APS (Acyrthosiphon pisum)
KEGG pathway buc00680
Class: Metabolism > Energy metabolism
